Gut microbiome atlas model msp_1139: Exchange and demand reactions
Organism: [Clostridium] sp. CAG:389 (metagenomic species pangenome msp_1139)
120 reactions.

Boundary reactions, boundary, both ways: Cl-; Cu2+; Mg; Ca2+; H2O; H2; Fe2+; fe3; L-Alanine; L-Arginine; L-Asparagine; L-Aspartate; L-Cysteine; L-Glutamate; L-Glutamine; L-Histidine; L-Isoleucine; L-Leucine; L-Lysine; L-Methionine; L-Phenylalanine; L-Threonine; L-Tryptophan; L-Tyrosine; L-Valine; Glycine; L-Proline; Mn2+; Co2+; Folate; H+; Zn2+; L-Serine.
Boundary reactions, boundary, closed by default: Sulfate; NH3; Nitrite; O2; H2S; Amylotriose; BIOT; Cytidine; Cytosine; D-Alanine; Deoxyguanosine; Deoxyinosine; Deoxyuridine; Glycerol; GSH; Guanine; Homocysteine; L-Inositol; Ornithine; PPi; XAN; 5'-Deoxyadenosine; Cys-Gly; Glycolaldehyde; Maltohexaose; N-Acetyl-D-glucosamine; Putrescine; Sorbitol; Spermidine; Taurine; Thiamin; Oxidized glutathione; Adenine; Nicotinamide; 4-Hydroxybenzoate; D-Glutamate; Siroheme; Menaquinone 7; 2-Demethylmenaquinone 8; Menaquinone 8; Ubiquinone-8; Neu5Ac; Nicotinamide ribonucleotide; 1,2-Diacyl-sn-glycerol dioctadecanoyl; L-Fucose; Amylose; Melitose; H2O2; NO; Sulfite.
Boundary reactions, boundary, leaves the system: Biomass; D-Lactate; Ethanol; Formate; L-Lactate; Propionate; CO2; Acetate; Succinate; Acetaldehyde; Acetoacetate; Fumarate; Isovaleric acid.
Boundary reactions, boundary, enters the system: Phosphate; D-Glucose; Adenosine; AMP; Deoxyadenosine; D-Ribose; Heme; HYXN; Inosine; LACT; Maltose; Niacin; Pyridoxal; Riboflavin; Sucrose; Thymidine; Uracil; Uridine; PAN; D-Fructose; D-Mannose; beta D-Galactose; Starch; Melibiose.